One subsystem of MJR8396C (wtscott31/megasphaera-mjr8396c-gem), a genome-scale metabolic model of an organism or community that the file does not name: 3 reactions and 3 genes.

1. galactarate hydro-lyase (5-dehydro-4-deoxy-D-glucarate-forming), EC 4.2.1.42
   D-Mucic acid → H2O + 5-Dehydro-4-deoxy-D-glucarate  (cytosol)
   Genes: KQ958161_1_53

2. 5-Dehydro-4-deoxy-D-glucarate hydro-lyase (decarboxylating), EC 4.2.1.41
   H+ + 5-Dehydro-4-deoxy-D-glucarate → H2O + CO2 + 2,5-Dioxopentanoate  (cytosol)

3. 2,5-dioxopentanoate:NADP+ 5-oxidoreductase, EC 1.2.1.3
   H2O + NADP + 2,5-Dioxopentanoate ⇌ 2 H+ + NADPH + 2-Oxoglutarate  (cytosol)
   Genes: KQ958206_1_13 or KQ958207_1_45

Genes: KQ958206_1_13, KQ958207_1_45, KQ958161_1_53

Subsystem: D-galactarate degradation II